Metabolic pathways - Rhodoferax sediminis CHu59-6-5 (part 2 of 9)
KEGG pathway rhf01100
Organism: Rhodoferax sediminis CHu59-6-5 (Prokaryotes > Bacteria > Betaproteobacteria > Rhodoferax)
Genes are placed on KEGG's reference pathway by orthology. The organism may not use every step.

Pentose phosphate pathway (Pentose phosphate cycle) (module M00004, complete in this genome):
6. D-Ribose 5-phosphate + D-Xylulose 5-phosphate <=> Sedoheptulose 7-phosphate + D-Glyceraldehyde 3-phosphate. Sedoheptulose 7-phosphate + D-Glyceraldehyde 3-phosphate <=> D-Ribose 5-phosphate + D-Xylulose 5-phosphate (R01641, EC 2.2.1.1). Catalysed by transketolase: tkt (EUB48_00365), tkt (EUB48_05765).
7. Sedoheptulose 7-phosphate + D-Glyceraldehyde 3-phosphate <=> D-Erythrose 4-phosphate + D-Fructose 6-phosphate (R08575, EC 2.2.1.2). Catalysed by transaldolase: tal (EUB48_02920), tal (EUB48_05745).
8. D-Erythrose 4-phosphate + D-Xylulose 5-phosphate <=> D-Fructose 6-phosphate + D-Glyceraldehyde 3-phosphate. D-Fructose 6-phosphate + D-Glyceraldehyde 3-phosphate <=> D-Erythrose 4-phosphate + D-Xylulose 5-phosphate (R01067, EC 2.2.1.1). Catalysed by transketolase: tkt.
9. D-Fructose 6-phosphate <=> alpha-D-Glucose 6-phosphate. alpha-D-Glucose 6-phosphate <=> D-Fructose 6-phosphate (R13199, EC 5.3.1.9). Catalysed by glucose-6-phosphate isomerase: EUB48_02925, EUB48_05750.
10. alpha-D-Glucose 6-phosphate <=> beta-D-Glucose 6-phosphate (R02739, EC 5.3.1.9). Catalysed by glucose-6-phosphate isomerase: EUB48_02925, EUB48_05750.

Valine/isoleucine biosynthesis, pyruvate => valine / 2-oxobutanoate => isoleucine (module M00019, complete in this genome):
1. Pyruvate <=> (S)-2-Acetolactate. (S)-2-Acetolactate + CO2 <=> 2 Pyruvate (R00226, EC 2.2.1.6). Catalysed by acetolactate synthase I/II/III large subunit: EUB48_09730, EUB48_12220; acetolactate synthase I/III small subunit: ilvN (EUB48_09735).
2. (S)-2-Acetolactate <=> 3-Hydroxy-3-methyl-2-oxobutanoic acid (R05071, EC 1.1.1.86). Catalysed by ketol-acid reductoisomerase: ilvC (EUB48_09740).
3. 3-Hydroxy-3-methyl-2-oxobutanoic acid => (R)-2,3-Dihydroxy-3-methylbutanoate. (R)-2,3-Dihydroxy-3-methylbutanoate + NADP+ <=> 3-Hydroxy-3-methyl-2-oxobutanoic acid + NADPH + H+ (R04440, EC 1.1.1.86). Catalysed by ketol-acid reductoisomerase: ilvC.
- Alternative to steps 2-3: (S)-2-Acetolactate => (R)-2,3-Dihydroxy-3-methylbutanoate. (R)-2,3-Dihydroxy-3-methylbutanoate + NADP+ <=> (S)-2-Acetolactate + NADPH + H+ (R04439, EC 1.1.1.86). Catalysed by ketol-acid reductoisomerase: ilvC.
4. (R)-2,3-Dihydroxy-3-methylbutanoate <=> 3-Methyl-2-oxobutanoic acid. (R)-2,3-Dihydroxy-3-methylbutanoate <=> 3-Methyl-2-oxobutanoic acid + H2O (R04441, EC 4.2.1.9). Catalysed by dihydroxy-acid dehydratase: ilvD (EUB48_08410).
5. 3-Methyl-2-oxobutanoic acid <=> L-Valine. L-Valine + 2-Oxoglutarate <=> 3-Methyl-2-oxobutanoic acid + L-Glutamate (R01214, EC 2.6.1.42). Catalysed by branched-chain amino acid aminotransferase: EUB48_20480.
6. New starting compound: 2-Oxobutanoate <=> (S)-2-Aceto-2-hydroxybutanoate. Pyruvate + 2-Oxobutanoate <=> (S)-2-Aceto-2-hydroxybutanoate + CO2 (R08648, EC 2.2.1.6). Catalysed by acetolactate synthase I/II/III large subunit: EUB48_09730, EUB48_12220; acetolactate synthase I/III small subunit: ilvN.
7. (S)-2-Aceto-2-hydroxybutanoate <=> (R)-3-Hydroxy-3-methyl-2-oxopentanoate (R05069, EC 1.1.1.86). Catalysed by ketol-acid reductoisomerase: ilvC.
8. (R)-3-Hydroxy-3-methyl-2-oxopentanoate => (R)-2,3-Dihydroxy-3-methylpentanoate. (R)-2,3-Dihydroxy-3-methylpentanoate + NADP+ <=> (R)-3-Hydroxy-3-methyl-2-oxopentanoate + NADPH + H+ (R05068, EC 1.1.1.86). Catalysed by ketol-acid reductoisomerase: ilvC.
9. (R)-2,3-Dihydroxy-3-methylpentanoate <=> (S)-3-Methyl-2-oxopentanoic acid. (R)-2,3-Dihydroxy-3-methylpentanoate <=> (S)-3-Methyl-2-oxopentanoic acid + H2O (R05070, EC 4.2.1.9). Catalysed by dihydroxy-acid dehydratase: ilvD.
10. (S)-3-Methyl-2-oxopentanoic acid <=> L-Isoleucine. L-Isoleucine + 2-Oxoglutarate <=> (S)-3-Methyl-2-oxopentanoic acid + L-Glutamate (R02199, EC 2.6.1.42). Catalysed by branched-chain amino acid aminotransferase: EUB48_20480.

De novo purine biosynthesis, PRPP + glutamine => IMP (module M00048, complete in this genome):
1. 5-Phospho-alpha-D-ribose 1-diphosphate + L-Glutamine <=> 5-Phosphoribosylamine. 5-Phosphoribosylamine + Diphosphate + L-Glutamate <=> L-Glutamine + 5-Phospho-alpha-D-ribose 1-diphosphate + H2O (R01072, EC 2.4.2.14). Catalysed by amidophosphoribosyltransferase: EUB48_16800.
2. 5-Phosphoribosylamine <=> 5'-Phosphoribosylglycinamide. ATP + 5-Phosphoribosylamine + Glycine <=> ADP + Orthophosphate + 5'-Phosphoribosylglycinamide (R04144, EC 6.3.4.13). Catalysed by phosphoribosylamine---glycine ligase: purD (EUB48_10850).
3. 5'-Phosphoribosylglycinamide <=> 5'-Phosphoribosyl-N-formylglycinamide. 10-Formyltetrahydrofolate + 5'-Phosphoribosylglycinamide <=> Tetrahydrofolate + 5'-Phosphoribosyl-N-formylglycinamide (R04325, EC 2.1.2.2). Catalysed by phosphoribosylglycinamide formyltransferase 1: EUB48_05600.
4. 5'-Phosphoribosyl-N-formylglycinamide <=> 2-(Formamido)-N1-(5'-phosphoribosyl)acetamidine. ATP + 5'-Phosphoribosyl-N-formylglycinamide + L-Glutamine + H2O <=> ADP + Orthophosphate + 2-(Formamido)-N1-(5'-phosphoribosyl)acetamidine + L-Glutamate (R04463, EC 6.3.5.3). Catalysed by phosphoribosylformylglycinamidine synthase: EUB48_10560.
5. 2-(Formamido)-N1-(5'-phosphoribosyl)acetamidine <=> Aminoimidazole ribotide. ATP + 2-(Formamido)-N1-(5'-phosphoribosyl)acetamidine <=> ADP + Orthophosphate + Aminoimidazole ribotide (R04208, EC 6.3.3.1). Catalysed by phosphoribosylformylglycinamidine cyclo-ligase: EUB48_06260.
6. Aminoimidazole ribotide <=> 5-Carboxyamino-1-(5-phospho-D-ribosyl)imidazole. ATP + Aminoimidazole ribotide + HCO3- <=> ADP + Orthophosphate + 5-Carboxyamino-1-(5-phospho-D-ribosyl)imidazole (R07404, EC 6.3.4.18). Catalysed by 5-(carboxyamino)imidazole ribonucleotide synthase: EUB48_00865.
7. 5-Carboxyamino-1-(5-phospho-D-ribosyl)imidazole <=> 1-(5-Phospho-D-ribosyl)-5-amino-4-imidazolecarboxylate (R07405, EC 5.4.99.18). Catalysed by 5-(carboxyamino)imidazole ribonucleotide mutase: purE (EUB48_00860).
8. 1-(5-Phospho-D-ribosyl)-5-amino-4-imidazolecarboxylate <=> 1-(5'-Phosphoribosyl)-5-amino-4-(N-succinocarboxamide)-imidazole. ATP + 1-(5-Phospho-D-ribosyl)-5-amino-4-imidazolecarboxylate + L-Aspartate <=> ADP + Orthophosphate + 1-(5'-Phosphoribosyl)-5-amino-4-(N-succinocarboxamide)-imidazole (R04591, EC 6.3.2.6). Catalysed by phosphoribosylaminoimidazole-succinocarboxamide synthase: EUB48_00850.
9. 1-(5'-Phosphoribosyl)-5-amino-4-(N-succinocarboxamide)-imidazole <=> 1-(5'-Phosphoribosyl)-5-amino-4-imidazolecarboxamide. 1-(5'-Phosphoribosyl)-5-amino-4-(N-succinocarboxamide)-imidazole <=> Fumarate + 1-(5'-Phosphoribosyl)-5-amino-4-imidazolecarboxamide (R04559, EC 4.3.2.2). Catalysed by adenylosuccinate lyase: EUB48_00675.
10. 1-(5'-Phosphoribosyl)-5-amino-4-imidazolecarboxamide <=> 1-(5'-Phosphoribosyl)-5-formamido-4-imidazolecarboxamide. 10-Formyltetrahydrofolate + 1-(5'-Phosphoribosyl)-5-amino-4-imidazolecarboxamide <=> Tetrahydrofolate + 1-(5'-Phosphoribosyl)-5-formamido-4-imidazolecarboxamide (R04560, EC 2.1.2.3). Catalysed by phosphoribosylaminoimidazolecarboxamide formyltransferase / IMP cyclohydrolase: purH (EUB48_18100).
11. 1-(5'-Phosphoribosyl)-5-formamido-4-imidazolecarboxamide <=> IMP. IMP + H2O <=> 1-(5'-Phosphoribosyl)-5-formamido-4-imidazolecarboxamide (R01127, EC 3.5.4.10). Catalysed by phosphoribosylaminoimidazolecarboxamide formyltransferase / IMP cyclohydrolase: purH.

Heme biosynthesis, plants and bacteria, glutamate => heme (module M00121, complete in this genome):
1. L-Glutamate <=> L-Glutamyl-tRNA(Glu). tRNA(Glu) + L-Glutamate + ATP <=> L-Glutamyl-tRNA(Glu) + Diphosphate + AMP (R05578, EC 6.1.1.17). Catalysed by glutamyl-tRNA synthetase: EUB48_16790.
2. L-Glutamyl-tRNA(Glu) <=> (S)-4-Amino-5-oxopentanoate. L-Glutamyl-tRNA(Glu) + NADPH + H+ <=> (S)-4-Amino-5-oxopentanoate + tRNA(Glu) + NADP+ (R04109, EC 1.2.1.70). Catalysed by glutamyl-tRNA reductase: EUB48_04640.
3. (S)-4-Amino-5-oxopentanoate <=> 5-Aminolevulinate. 5-Aminolevulinate <=> (S)-4-Amino-5-oxopentanoate (R02272, EC 5.4.3.8). Catalysed by glutamate-1-semialdehyde 2,1-aminomutase: hemL (EUB48_18065).
4. 5-Aminolevulinate <=> Porphobilinogen. 2 5-Aminolevulinate <=> Porphobilinogen + 2 H2O (R00036, EC 4.2.1.24). Catalysed by porphobilinogen synthase: hemB (EUB48_20265).
5. Porphobilinogen <=> Hydroxymethylbilane. 4 Porphobilinogen + H2O <=> Hydroxymethylbilane + 4 Ammonia (R00084, EC 2.5.1.61). Catalysed by hydroxymethylbilane synthase: EUB48_17570.
6. Hydroxymethylbilane <=> Uroporphyrinogen III. Hydroxymethylbilane <=> Uroporphyrinogen III + H2O (R03165, EC 4.2.1.75). Catalysed by uroporphyrinogen-III synthase: EUB48_17565.
7. Uroporphyrinogen III <=> Coproporphyrinogen III. Uroporphyrinogen III <=> Coproporphyrinogen III + 4 CO2 (R03197, EC 4.1.1.37). Catalysed by uroporphyrinogen decarboxylase: EUB48_01670.
8. Coproporphyrinogen III <=> Protoporphyrinogen IX. Coproporphyrinogen III + Oxygen <=> Protoporphyrinogen IX + 2 CO2 + 2 H2O (R03220, EC 1.3.3.3). Catalysed by coproporphyrinogen III oxidase: EUB48_10845. Alternatively: Coproporphyrinogen III + 2 S-Adenosyl-L-methionine <=> Protoporphyrinogen IX + 2 CO2 + 2 L-Methionine + 2 5'-Deoxyadenosine (R06895, EC 1.3.98.3). Catalysed by oxygen-independent coproporphyrinogen III oxidase: hemN (EUB48_19780).
9. Protoporphyrinogen IX <=> Protoporphyrin. Protoporphyrinogen IX + 3 Acceptor <=> Protoporphyrin + 3 Reduced acceptor (R12605, EC 1.3.99.-). Catalysed by protoporphyrinogen IX oxidase: EUB48_20260.
10. Protoporphyrin <=> Heme. Protoporphyrin + Fe2+ <=> Heme + 2 H+ (R00310, EC 4.98.1.1). Catalysed by protoporphyrin/coproporphyrin ferrochelatase: EUB48_08290.

Histidine biosynthesis, PRPP => histidine (module M00026, complete in this genome):
1. 5-Phospho-alpha-D-ribose 1-diphosphate <=> 1-(5-Phospho-D-ribosyl)-ATP. 1-(5-Phospho-D-ribosyl)-ATP + Diphosphate <=> ATP + 5-Phospho-alpha-D-ribose 1-diphosphate (R01071, EC 2.4.2.17). Catalysed by ATP phosphoribosyltransferase: EUB48_03920; ATP phosphoribosyltransferase regulatory subunit: EUB48_11355.
2. 1-(5-Phospho-D-ribosyl)-ATP <=> Phosphoribosyl-AMP. 1-(5-Phospho-D-ribosyl)-ATP + H2O <=> Phosphoribosyl-AMP + Diphosphate (R04035, EC 3.6.1.31). Catalysed by phosphoribosyl-ATP pyrophosphohydrolase: EUB48_03965.
3. Phosphoribosyl-AMP <=> 5-(5-Phospho-D-ribosylaminoformimino)-1-(5-phosphoribosyl)-imidazole-4-carboxamide. Phosphoribosyl-AMP + H2O <=> 5-(5-Phospho-D-ribosylaminoformimino)-1-(5-phosphoribosyl)-imidazole-4-carboxamide (R04037, EC 3.5.4.19). Catalysed by phosphoribosyl-AMP cyclohydrolase: hisI (EUB48_03960).
4. 5-(5-Phospho-D-ribosylaminoformimino)-1-(5-phosphoribosyl)-imidazole-4-carboxamide <=> N-(5'-Phospho-D-1'-ribulosylformimino)-5-amino-1-(5''-phospho-D-ribosyl)-4-imidazolecarboxamide (R04640, EC 5.3.1.16). Catalysed by phosphoribosylformimino-5-aminoimidazole carboxamide ribotide isomerase: hisA (EUB48_03950).
5. N-(5'-Phospho-D-1'-ribulosylformimino)-5-amino-1-(5''-phospho-D-ribosyl)-4-imidazolecarboxamide <=> D-erythro-1-(Imidazol-4-yl)glycerol 3-phosphate. N-(5'-Phospho-D-1'-ribulosylformimino)-5-amino-1-(5''-phospho-D-ribosyl)-4-imidazolecarboxamide + L-Glutamine <=> D-erythro-1-(Imidazol-4-yl)glycerol 3-phosphate + 1-(5'-Phosphoribosyl)-5-amino-4-imidazolecarboxamide + L-Glutamate (R04558, EC 4.3.2.10). Catalysed by imidazole glycerol-phosphate synthase subunit HisF: hisF (EUB48_03955); imidazole glycerol-phosphate synthase subunit HisH: hisH (EUB48_03945).
6. D-erythro-1-(Imidazol-4-yl)glycerol 3-phosphate <=> 3-(Imidazol-4-yl)-2-oxopropyl phosphate. D-erythro-1-(Imidazol-4-yl)glycerol 3-phosphate <=> 3-(Imidazol-4-yl)-2-oxopropyl phosphate + H2O (R03457, EC 4.2.1.19). Catalysed by imidazoleglycerol-phosphate dehydratase: hisB (EUB48_03940).
7. 3-(Imidazol-4-yl)-2-oxopropyl phosphate <=> L-Histidinol phosphate. L-Histidinol phosphate + 2-Oxoglutarate <=> 3-(Imidazol-4-yl)-2-oxopropyl phosphate + L-Glutamate (R03243, EC 2.6.1.9). Catalysed by histidinol-phosphate aminotransferase: EUB48_03060, EUB48_03935, EUB48_06340.
8. L-Histidinol phosphate <=> L-Histidinol. L-Histidinol phosphate + H2O <=> L-Histidinol + Orthophosphate (R03013, EC 3.1.3.15). Catalysed by histidinol-phosphatase: EUB48_06275.
9. L-Histidinol <=> L-Histidinal. L-Histidinol + NAD+ <=> L-Histidinal + NADH + H+ (R03012, EC 1.1.1.23). Catalysed by histidinol dehydrogenase: hisD (EUB48_03925).
10. L-Histidinal <=> L-Histidine. L-Histidinal + H2O + NAD+ <=> L-Histidine + NADH + H+ (R01163, EC 1.1.1.23). Catalysed by histidinol dehydrogenase: hisD.

Glycolysis (Embden-Meyerhof pathway), glucose => pyruvate (module M00001, complete in this genome):
1. alpha-D-Glucose <=> alpha-D-Glucose 6-phosphate. ATP + alpha-D-Glucose <=> ADP + alpha-D-Glucose 6-phosphate (R01786, EC 2.7.1.2). Catalysed by glucokinase: EUB48_02480.
2. alpha-D-Glucose 6-phosphate <=> D-Fructose 6-phosphate. Reaction R13199 (EUB48_02925, EUB48_05750), as in step 9 of module M00004.
3. D-Fructose 6-phosphate <=> D-Fructose 1,6-bisphosphate. ATP + D-Fructose 6-phosphate <=> ADP + D-Fructose 1,6-bisphosphate (R00756, EC 2.7.1.11). Catalysed by 6-phosphofructokinase 2: EUB48_19095.
4. D-Fructose 1,6-bisphosphate <=> Glycerone phosphate + D-Glyceraldehyde 3-phosphate (R01068, EC 4.1.2.13). Catalysed by fructose-bisphosphate aldolase, class II: EUB48_00845.
5. Glycerone phosphate <=> D-Glyceraldehyde 3-phosphate. D-Glyceraldehyde 3-phosphate <=> Glycerone phosphate (R01015, EC 5.3.1.1). Catalysed by triosephosphate isomerase (TIM): EUB48_14155.
6. D-Glyceraldehyde 3-phosphate <=> 3-Phospho-D-glyceroyl phosphate. D-Glyceraldehyde 3-phosphate + Orthophosphate + NAD+ <=> 3-Phospho-D-glyceroyl phosphate + NADH + H+ (R01061, EC 1.2.1.12). Catalysed by glyceraldehyde 3-phosphate dehydrogenase (phosphorylating): gap (EUB48_00370).
7. 3-Phospho-D-glyceroyl phosphate <=> 3-Phospho-D-glycerate. ATP + 3-Phospho-D-glycerate <=> ADP + 3-Phospho-D-glyceroyl phosphate (R01512, EC 2.7.2.3). Catalysed by phosphoglycerate kinase: EUB48_00835.
8. 3-Phospho-D-glycerate <=> 2-Phospho-D-glycerate. 2-Phospho-D-glycerate <=> 3-Phospho-D-glycerate (R01518, EC 5.4.2.11). Catalysed by 2,3-bisphosphoglycerate-dependent phosphoglycerate mutase: EUB48_04820, EUB48_16405; 2,3-bisphosphoglycerate-dependent phosphoglycerate mutase: EUB48_02450, EUB48_05995.
9. 2-Phospho-D-glycerate <=> Phosphoenolpyruvate. 2-Phospho-D-glycerate <=> Phosphoenolpyruvate + H2O (R00658, EC 4.2.1.11). Catalysed by enolase 1/2/3: EUB48_11200, EUB48_13615.
10. Phosphoenolpyruvate <=> Pyruvate. ATP + Pyruvate <=> ADP + Phosphoenolpyruvate (R00200, EC 2.7.1.40). Catalysed by pyruvate kinase: pyk (EUB48_00840), pyk (EUB48_11195).

Lysine biosynthesis, succinyl-DAP pathway, aspartate => lysine (module M00016, complete in this genome):
1. L-Aspartate <=> 4-Phospho-L-aspartate. ATP + L-Aspartate <=> ADP + 4-Phospho-L-aspartate (R00480, EC 2.7.2.4). Catalysed by aspartate kinase: EUB48_07810.
2. 4-Phospho-L-aspartate <=> L-Aspartate 4-semialdehyde. L-Aspartate 4-semialdehyde + Orthophosphate + NADP+ <=> 4-Phospho-L-aspartate + NADPH + H+ (R02291, EC 1.2.1.11). Catalysed by aspartate-semialdehyde dehydrogenase: asd (EUB48_17350).
3. L-Aspartate 4-semialdehyde <=> (2S,4S)-4-Hydroxy-2,3,4,5-tetrahydrodipicolinate. L-Aspartate 4-semialdehyde + Pyruvate <=> (2S,4S)-4-Hydroxy-2,3,4,5-tetrahydrodipicolinate + H2O (R10147, EC 4.3.3.7). Catalysed by 4-hydroxy-tetrahydrodipicolinate synthase: EUB48_13550.
4. (2S,4S)-4-Hydroxy-2,3,4,5-tetrahydrodipicolinate <=> 2,3,4,5-Tetrahydrodipicolinate. 2,3,4,5-Tetrahydrodipicolinate + NAD+ + H2O <=> (2S,4S)-4-Hydroxy-2,3,4,5-tetrahydrodipicolinate + NADH + H+ (R04198, EC 1.17.1.8). Catalysed by 4-hydroxy-tetrahydrodipicolinate reductase: EUB48_01025. Alternatively: 2,3,4,5-Tetrahydrodipicolinate + NADP+ + H2O <=> (2S,4S)-4-Hydroxy-2,3,4,5-tetrahydrodipicolinate + NADPH + H+ (R04199, EC 1.17.1.8). Catalysed by 4-hydroxy-tetrahydrodipicolinate reductase: EUB48_01025.
5. 2,3,4,5-Tetrahydrodipicolinate <=> N-Succinyl-2-L-amino-6-oxoheptanedioate. Succinyl-CoA + 2,3,4,5-Tetrahydrodipicolinate + H2O <=> CoA + N-Succinyl-2-L-amino-6-oxoheptanedioate (R04365, EC 2.3.1.117). Catalysed by 2,3,4,5-tetrahydropyridine-2,6-dicarboxylate N-succinyltransferase: dapD (EUB48_10710).
6. N-Succinyl-2-L-amino-6-oxoheptanedioate <=> N-Succinyl-LL-2,6-diaminoheptanedioate. N-Succinyl-LL-2,6-diaminoheptanedioate + 2-Oxoglutarate <=> N-Succinyl-2-L-amino-6-oxoheptanedioate + L-Glutamate (R04475, EC 2.6.1.17). Catalysed by acetylornithine/N-succinyldiaminopimelate aminotransferase: EUB48_06210; N-succinyldiaminopimelate aminotransferase: EUB48_10705.
7. N-Succinyl-LL-2,6-diaminoheptanedioate <=> LL-2,6-Diaminoheptanedioate. N-Succinyl-LL-2,6-diaminoheptanedioate + H2O <=> Succinate + LL-2,6-Diaminoheptanedioate (R02734, EC 3.5.1.18). Catalysed by succinyl-diaminopimelate desuccinylase: EUB48_10720, EUB48_17210.
8. LL-2,6-Diaminoheptanedioate <=> meso-2,6-Diaminoheptanedioate (R02735, EC 5.1.1.7). Catalysed by diaminopimelate epimerase: EUB48_18465.
9. meso-2,6-Diaminoheptanedioate <=> L-Lysine. meso-2,6-Diaminoheptanedioate <=> L-Lysine + CO2 (R00451, EC 4.1.1.20). Catalysed by diaminopimelate decarboxylase: lysA (EUB48_03770), EUB48_04250.

Cobalamin biosynthesis, cobyrinate a,c-diamide => cobalamin (module M00122, complete in this genome):
1. Cob(II)yrinate a,c diamide <=> Adenosyl cobyrinate a,c diamide. 2 ATP + 2 Cob(II)yrinate a,c diamide + [Reduced NADPH---hemoprotein reductase] <=> 2 Triphosphate + 2 Adenosyl cobyrinate a,c diamide + [Oxidized NADPH---hemoprotein reductase] (R12184, EC 2.5.1.17). Catalysed by cob(I)alamin adenosyltransferase: EUB48_20995; cob(I)alamin adenosyltransferase: cobO (EUB48_03075), cobO (EUB48_08730).
2. Adenosyl cobyrinate a,c diamide <=> Adenosyl cobyrinate hexaamide. Adenosyl cobyrinate a,c diamide + 4 L-Glutamine + 4 ATP + 4 H2O <=> Adenosyl cobyrinate hexaamide + 4 L-Glutamate + 4 Orthophosphate + 4 ADP (R05225, EC 6.3.5.10). Catalysed by adenosylcobyric acid synthase: EUB48_03055, EUB48_08765.
3. Adenosyl cobyrinate hexaamide <=> Adenosyl cobinamide. ATP + Adenosyl cobyrinate hexaamide + (R)-1-Aminopropan-2-ol <=> ADP + Orthophosphate + Adenosyl cobinamide (R07302, EC 6.3.1.10). Catalysed by adenosylcobinamide-phosphate synthase: cobD (EUB48_03065), EUB48_06335.
4. Adenosyl cobinamide <=> Adenosyl cobinamide phosphate. Adenosyl cobinamide + ATP <=> Adenosyl cobinamide phosphate + ADP (R05221, EC 2.7.1.156). Catalysed by adenosylcobinamide kinase / adenosylcobinamide-phosphate guanylyltransferase: EUB48_03095. Alternatively: Adenosyl cobinamide + GTP <=> Adenosyl cobinamide phosphate + GDP (R06558, EC 2.7.1.156). Catalysed by adenosylcobinamide kinase / adenosylcobinamide-phosphate guanylyltransferase: EUB48_03095.
- Alternative to steps 3-4: Adenosyl cobyrinate hexaamide <=> Adenosyl cobinamide phosphate. Adenosyl cobyrinate hexaamide + D-1-Aminopropan-2-ol O-phosphate + ATP <=> Adenosyl cobinamide phosphate + ADP + Orthophosphate (R06529, EC 6.3.1.10). Catalysed by adenosylcobinamide-phosphate synthase: cobD, EUB48_06335.
5. Adenosyl cobinamide phosphate <=> Adenosine-GDP-cobinamide. Adenosyl cobinamide phosphate + GTP <=> Adenosine-GDP-cobinamide + Diphosphate (R05222, EC 2.7.7.62). Catalysed by adenosylcobinamide kinase / adenosylcobinamide-phosphate guanylyltransferase: EUB48_03095.
6. New starting compound: Dimethylbenzimidazole <=> N1-(5-Phospho-alpha-D-ribosyl)-5,6-dimethylbenzimidazole. Nicotinate D-ribonucleotide + Dimethylbenzimidazole <=> Nicotinate + N1-(5-Phospho-alpha-D-ribosyl)-5,6-dimethylbenzimidazole + H+ (R04148, EC 2.4.2.21). Catalysed by nicotinate-nucleotide--dimethylbenzimidazole phosphoribosyltransferase: cobT (EUB48_03050).
7. N1-(5-Phospho-alpha-D-ribosyl)-5,6-dimethylbenzimidazole <=> alpha-Ribazole. N1-(5-Phospho-alpha-D-ribosyl)-5,6-dimethylbenzimidazole + H2O <=> alpha-Ribazole + Orthophosphate (R04594, EC 3.1.3.73). Catalysed by alpha-ribazole phosphatase: EUB48_03040.
8. Adenosine-GDP-cobinamide + alpha-Ribazole <=> Cobamide coenzyme. Cobamide coenzyme + GMP <=> Adenosine-GDP-cobinamide + alpha-Ribazole (R05223, EC 2.7.8.26). Catalysed by adenosylcobinamide-GDP ribazoletransferase: EUB48_03045.

Riboflavin biosynthesis, plants and bacteria, GTP => riboflavin/FMN/FAD (module M00125, complete in this genome):
1. GTP <=> 2,5-Diamino-6-(5-phospho-D-ribosylamino)pyrimidin-4(3H)-one. GTP + 4 H2O <=> Formate + 2,5-Diamino-6-(5-phospho-D-ribosylamino)pyrimidin-4(3H)-one + 2 Orthophosphate (R00425, EC 3.5.4.25). Catalysed by 3,4-dihydroxy 2-butanone 4-phosphate synthase / GTP cyclohydrolase II: ribB (EUB48_07660).
2. 2,5-Diamino-6-(5-phospho-D-ribosylamino)pyrimidin-4(3H)-one <=> 5-Amino-6-(5'-phosphoribosylamino)uracil. 2,5-Diamino-6-(5-phospho-D-ribosylamino)pyrimidin-4(3H)-one + H2O <=> 5-Amino-6-(5'-phosphoribosylamino)uracil + Ammonia (R03459, EC 3.5.4.26). Catalysed by diaminohydroxyphosphoribosylaminopyrimidine deaminase / 5-amino-6-(5-phosphoribosylamino)uracil reductase: ribD (EUB48_07670).
3. 5-Amino-6-(5'-phosphoribosylamino)uracil <=> 5-Amino-6-(5'-phospho-D-ribitylamino)uracil. 5-Amino-6-(5'-phospho-D-ribitylamino)uracil + NADP+ <=> 5-Amino-6-(5'-phosphoribosylamino)uracil + NADPH + H+ (R03458, EC 1.1.1.193). Catalysed by diaminohydroxyphosphoribosylaminopyrimidine deaminase / 5-amino-6-(5-phosphoribosylamino)uracil reductase: ribD.
4. 5-Amino-6-(5'-phospho-D-ribitylamino)uracil <=> 5-Amino-6-(1-D-ribitylamino)uracil. 5-Amino-6-(5'-phospho-D-ribitylamino)uracil + H2O <=> 5-Amino-6-(1-D-ribitylamino)uracil + Orthophosphate (R07280, EC 3.1.3.104). Catalysed by FMN hydrolase / 5-amino-6-(5-phospho-D-ribitylamino)uracil phosphatase: EUB48_08295.
5. New starting compound: D-Ribulose 5-phosphate <=> L-3,4-Dihydroxybutan-2-one 4-phosphate. D-Ribulose 5-phosphate <=> L-3,4-Dihydroxybutan-2-one 4-phosphate + Formate (R07281, EC 4.1.99.12). Catalysed by 3,4-dihydroxy 2-butanone 4-phosphate synthase / GTP cyclohydrolase II: ribB.
6. 5-Amino-6-(1-D-ribitylamino)uracil + L-3,4-Dihydroxybutan-2-one 4-phosphate <=> 6,7-Dimethyl-8-(D-ribityl)lumazine. 5-Amino-6-(1-D-ribitylamino)uracil + L-3,4-Dihydroxybutan-2-one 4-phosphate <=> 6,7-Dimethyl-8-(D-ribityl)lumazine + 2 H2O + Orthophosphate (R04457, EC 2.5.1.78). Catalysed by 6,7-dimethyl-8-ribityllumazine synthase: EUB48_07655, EUB48_13505.
7. 6,7-Dimethyl-8-(D-ribityl)lumazine <=> Riboflavin. 2 6,7-Dimethyl-8-(D-ribityl)lumazine <=> Riboflavin + 5-Amino-6-(1-D-ribitylamino)uracil (R00066, EC 2.5.1.9). Catalysed by riboflavin synthase: EUB48_07665.
8. Riboflavin <=> FMN. ATP + Riboflavin <=> ADP + FMN (R00549, EC 2.7.1.26). Catalysed by riboflavin kinase / FMN adenylyltransferase: EUB48_05575, EUB48_08880.
9. FMN <=> FAD. ATP + FMN <=> Diphosphate + FAD (R00161, EC 2.7.7.2). Catalysed by riboflavin kinase / FMN adenylyltransferase: EUB48_05575, EUB48_08880.

Leucine degradation, leucine => acetoacetate + acetyl-CoA (module M00036, complete in this genome):
1. L-Leucine <=> 4-Methyl-2-oxopentanoate. L-Leucine + 2-Oxoglutarate <=> 4-Methyl-2-oxopentanoate + L-Glutamate (R01090, EC 2.6.1.42). Catalysed by branched-chain amino acid aminotransferase: EUB48_20480.
2. 4-Methyl-2-oxopentanoate + Enzyme N6-(lipoyl)lysine => [Dihydrolipoyllysine-residue (2-methylpropanoyl)transferase] S-(3-methylbutanoyl)dihydrolipoyllysine. 4-Methyl-2-oxopentanoate + Thiamin diphosphate <=> 3-Methyl-1-hydroxybutyl-ThPP + CO2 (R07601, EC 1.2.4.4). Catalysed by 2-oxoisovalerate dehydrogenase E1 component subunit alpha: EUB48_11545; 2-oxoisovalerate dehydrogenase E1 component subunit beta: EUB48_11540. Then: 3-Methyl-1-hydroxybutyl-ThPP + Enzyme N6-(lipoyl)lysine <=> [Dihydrolipoyllysine-residue (2-methylpropanoyl)transferase] S-(3-methylbutanoyl)dihydrolipoyllysine + Thiamin diphosphate (R07602, EC 1.2.4.4). Catalysed by 2-oxoisovalerate dehydrogenase E1 component subunit alpha: EUB48_11545; 2-oxoisovalerate dehydrogenase E1 component subunit beta: EUB48_11540.
3. [Dihydrolipoyllysine-residue (2-methylpropanoyl)transferase] S-(3-methylbutanoyl)dihydrolipoyllysine <=> 3-Methylbutanoyl-CoA + Enzyme N6-(dihydrolipoyl)lysine. 3-Methylbutanoyl-CoA + Enzyme N6-(dihydrolipoyl)lysine <=> CoA + [Dihydrolipoyllysine-residue (2-methylpropanoyl)transferase] S-(3-methylbutanoyl)dihydrolipoyllysine (R04097, EC 2.3.1.168). Catalysed by 2-oxoisovalerate dehydrogenase E2 component (dihydrolipoyl transacylase): EUB48_11535.
4. Enzyme N6-(dihydrolipoyl)lysine <=> Enzyme N6-(lipoyl)lysine. Reaction R07618 (lpdA), as in step 6 of module M00009.
5. From the product of step 3: 3-Methylbutanoyl-CoA <=> 3-Methylcrotonyl-CoA. 3-Methylbutanoyl-CoA + FAD <=> 3-Methylcrotonyl-CoA + FADH2 (R04095, EC 1.3.8.4, 1.3.8.7). Catalysed by acyl-CoA dehydrogenase: EUB48_02165, EUB48_08785, EUB48_11060, EUB48_13230, EUB48_14380, EUB48_15240, EUB48_15355, EUB48_15875; isovaleryl-CoA dehydrogenase: EUB48_01995.
6. 3-Methylcrotonyl-CoA <=> 3-Methylglutaconyl-CoA. ATP + 3-Methylcrotonyl-CoA + HCO3- <=> ADP + Orthophosphate + 3-Methylglutaconyl-CoA (R04138, EC 6.4.1.4). Catalysed by 3-methylcrotonyl-CoA carboxylase alpha subunit: EUB48_02180; 3-methylcrotonyl-CoA carboxylase beta subunit: EUB48_02160.
7. 3-Methylglutaconyl-CoA <=> (S)-3-Hydroxy-3-methylglutaryl-CoA. (S)-3-Hydroxy-3-methylglutaryl-CoA <=> 3-Methylglutaconyl-CoA + H2O (R02085, EC 4.2.1.18). Catalysed by methylglutaconyl-CoA hydratase: EUB48_02170.
8. (S)-3-Hydroxy-3-methylglutaryl-CoA <=> Acetoacetate. (S)-3-Hydroxy-3-methylglutaryl-CoA <=> Acetyl-CoA + Acetoacetate (R01360, EC 4.1.3.4). Catalysed by hydroxymethylglutaryl-CoA lyase: EUB48_02190, EUB48_12855.

Gluconeogenesis, oxaloacetate => fructose-6P (module M00003, complete in this genome):
1. Oxaloacetate <=> Phosphoenolpyruvate. GTP + Oxaloacetate <=> GDP + Phosphoenolpyruvate + CO2 (R00431, EC 4.1.1.32). Catalysed by phosphoenolpyruvate carboxykinase (GTP): EUB48_20790. Alternatively: ITP + Oxaloacetate <=> IDP + Phosphoenolpyruvate + CO2 (R00726, EC 4.1.1.32). Catalysed by phosphoenolpyruvate carboxykinase (GTP): EUB48_20790.
2. Phosphoenolpyruvate <=> 2-Phospho-D-glycerate. Reaction R00658 (EUB48_11200, EUB48_13615), as in step 9 of module M00001.
3. 2-Phospho-D-glycerate <=> 3-Phospho-D-glycerate. Reaction R01518 (EUB48_04820, EUB48_16405, EUB48_02450, EUB48_05995), as in step 8 of module M00001.
4. 3-Phospho-D-glycerate <=> 3-Phospho-D-glyceroyl phosphate. Reaction R01512 (EUB48_00835), as in step 7 of module M00001.
5. 3-Phospho-D-glyceroyl phosphate <=> D-Glyceraldehyde 3-phosphate. Reaction R01061 (gap), as in step 6 of module M00001.
6. D-Glyceraldehyde 3-phosphate <=> Glycerone phosphate. Reaction R01015 (EUB48_14155), as in step 5 of module M00001.
7. Glycerone phosphate + D-Glyceraldehyde 3-phosphate <=> D-Fructose 1,6-bisphosphate. Reaction R01068 (EUB48_00845), as in step 4 of module M00001.
8. D-Fructose 1,6-bisphosphate <=> D-Fructose 6-phosphate. D-Fructose 1,6-bisphosphate + H2O <=> D-Fructose 6-phosphate + Orthophosphate (R00762, EC 3.1.3.11). Catalysed by fructose-1,6-bisphosphatase I: EUB48_16900.

Deoxyribonucleotide biosynthesis, ADP/GDP/CDP/UDP => dATP/dGTP/dCTP/dUTP (module M00053, complete in this genome):
1. ADP <=> dADP. dADP + Thioredoxin disulfide + H2O <=> Thioredoxin + ADP (R02017, EC 1.17.4.1). Catalysed by ribonucleoside-diphosphate reductase alpha chain: EUB48_08365, EUB48_18225; ribonucleoside-diphosphate reductase beta chain: EUB48_18230.
2. dADP <=> dATP. ATP + dADP <=> ADP + dATP (R01137, EC 2.7.4.6). Catalysed by nucleoside-diphosphate kinase: EUB48_11425.
3. New starting compound: GDP <=> dGDP. dGDP + Thioredoxin disulfide + H2O <=> GDP + Thioredoxin (R02019, EC 1.17.4.1). Catalysed by ribonucleoside-diphosphate reductase alpha chain: EUB48_08365, EUB48_18225; ribonucleoside-diphosphate reductase beta chain: EUB48_18230.
4. dGDP <=> dGTP. ATP + dGDP <=> ADP + dGTP (R01857, EC 2.7.4.6). Catalysed by nucleoside-diphosphate kinase: EUB48_11425.
5. New starting compound: CDP <=> dCDP. dCDP + Thioredoxin disulfide + H2O <=> Thioredoxin + CDP (R02024, EC 1.17.4.1). Catalysed by ribonucleoside-diphosphate reductase alpha chain: EUB48_08365, EUB48_18225; ribonucleoside-diphosphate reductase beta chain: EUB48_18230.
6. dCDP <=> dCTP. ATP + dCDP <=> ADP + dCTP (R02326, EC 2.7.4.6). Catalysed by nucleoside-diphosphate kinase: EUB48_11425.
